modelKMX_COL (edkerk/pcSecYeastSpecies): Transport (part 110 of 111)
Organism: an organism or community that the file does not name
21465 reactions and 269 genes.
The model file names no subsystems; reactions are grouped by the subsystem or pathway that their identifiers have in BiGG, VMH, KEGG or MetaCyc, so a group may be only a fragment of its pathway.

21090. r_1568_9_rvs_complex_formation
   KLMA_50361_folding [cell envelope] => r 1568 9 rvs complex [cytoplasm]

21091. r_1569_10_fwd_complex_formation
   KLMA_50362_folding [cell envelope] => r 1569 10 fwd complex [cytoplasm]

21092. r_1569_10_rvs_complex_formation
   KLMA_50362_folding [cell envelope] => r 1569 10 rvs complex [cytoplasm]

21093. r_1569_12_fwd_complex_formation
   KLMA_20580_folding [cell envelope] => r 1569 12 fwd complex [cytoplasm]

21094. r_1569_12_rvs_complex_formation
   KLMA_20580_folding [cell envelope] => r 1569 12 rvs complex [cytoplasm]

21095. r_1569_19_fwd_complex_formation
   KLMA_50363_folding [cell envelope] => r 1569 19 fwd complex [cytoplasm]

21096. r_1569_19_rvs_complex_formation
   KLMA_50363_folding [cell envelope] => r 1569 19 rvs complex [cytoplasm]

21097. r_1569_1_fwd_complex_formation
   KLMA_10545_folding [cell envelope] => r 1569 1 fwd complex [cytoplasm]

21098. r_1569_1_rvs_complex_formation
   KLMA_10545_folding [cell envelope] => r 1569 1 rvs complex [cytoplasm]

21099. r_1569_20_fwd_complex_formation
   KLMA_50364_folding [cell envelope] => r 1569 20 fwd complex [cytoplasm]

21100. r_1569_20_rvs_complex_formation
   KLMA_50364_folding [cell envelope] => r 1569 20 rvs complex [cytoplasm]

21101. r_1569_24_fwd_complex_formation
   KLMA_40096_folding [cell envelope] => r 1569 24 fwd complex [cytoplasm]

21102. r_1569_24_rvs_complex_formation
   KLMA_40096_folding [cell envelope] => r 1569 24 rvs complex [cytoplasm]

21103. r_1569_25_fwd_complex_formation
   KLMA_20544_folding [cell envelope] => r 1569 25 fwd complex [cytoplasm]

21104. r_1569_25_rvs_complex_formation
   KLMA_20544_folding [cell envelope] => r 1569 25 rvs complex [cytoplasm]

21105. r_1569_2_fwd_complex_formation
   KLMA_10546_folding [cell envelope] => r 1569 2 fwd complex [cytoplasm]

21106. r_1569_2_rvs_complex_formation
   KLMA_10546_folding [cell envelope] => r 1569 2 rvs complex [cytoplasm]

21107. r_1569_3_fwd_complex_formation
   KLMA_10547_folding [cell envelope] => r 1569 3 fwd complex [cytoplasm]

21108. r_1569_3_rvs_complex_formation
   KLMA_10547_folding [cell envelope] => r 1569 3 rvs complex [cytoplasm]

21109. r_1569_4_fwd_complex_formation
   KLMA_50032_folding [cell envelope] => r 1569 4 fwd complex [cytoplasm]

21110. r_1569_4_rvs_complex_formation
   KLMA_50032_folding [cell envelope] => r 1569 4 rvs complex [cytoplasm]

21111. r_1569_5_fwd_complex_formation
   KLMA_80389_folding [cell envelope] => r 1569 5 fwd complex [cytoplasm]

21112. r_1569_5_rvs_complex_formation
   KLMA_80389_folding [cell envelope] => r 1569 5 rvs complex [cytoplasm]

21113. r_1569_7_fwd_complex_formation
   KLMA_80273_folding [cell envelope] => r 1569 7 fwd complex [cytoplasm]

21114. r_1569_7_rvs_complex_formation
   KLMA_80273_folding [cell envelope] => r 1569 7 rvs complex [cytoplasm]

21115. r_1569_8_fwd_complex_formation
   KLMA_50360_folding [cell envelope] => r 1569 8 fwd complex [cytoplasm]

21116. r_1569_8_rvs_complex_formation
   KLMA_50360_folding [cell envelope] => r 1569 8 rvs complex [cytoplasm]

21117. r_1569_9_fwd_complex_formation
   KLMA_50361_folding [cell envelope] => r 1569 9 fwd complex [cytoplasm]

21118. r_1569_9_rvs_complex_formation
   KLMA_50361_folding [cell envelope] => r 1569 9 rvs complex [cytoplasm]

21119. r_1584_10_fwd_complex_formation
   KLMA_70001_folding [cell envelope] => r 1584 10 fwd complex [cytoplasm]

21120. r_1584_10_rvs_complex_formation
   KLMA_70001_folding [cell envelope] => r 1584 10 rvs complex [cytoplasm]

21121. r_1584_12_fwd_complex_formation
   KLMA_20151_folding [cell envelope] => r 1584 12 fwd complex [cytoplasm]

21122. r_1584_12_rvs_complex_formation
   KLMA_20151_folding [cell envelope] => r 1584 12 rvs complex [cytoplasm]

21123. r_1584_13_fwd_complex_formation
   KLMA_40084_folding [cell envelope] => r 1584 13 fwd complex [cytoplasm]

21124. r_1584_13_rvs_complex_formation
   KLMA_40084_folding [cell envelope] => r 1584 13 rvs complex [cytoplasm]

21125. r_1584_14_fwd_complex_formation
   KLMA_50139_folding [cell envelope] => r 1584 14 fwd complex [cytoplasm]

21126. r_1584_14_rvs_complex_formation
   KLMA_50139_folding [cell envelope] => r 1584 14 rvs complex [cytoplasm]

21127. r_1584_7_fwd_complex_formation
   KLMA_30001_folding [cell envelope] => r 1584 7 fwd complex [cytoplasm]

21128. r_1584_7_rvs_complex_formation
   KLMA_30001_folding [cell envelope] => r 1584 7 rvs complex [cytoplasm]

21129. r_1584_8_fwd_complex_formation
   KLMA_50001_folding [cell envelope] => r 1584 8 fwd complex [cytoplasm]

21130. r_1584_8_rvs_complex_formation
   KLMA_50001_folding [cell envelope] => r 1584 8 rvs complex [cytoplasm]

21131. r_1584_9_fwd_complex_formation
   KLMA_60558_folding [cell envelope] => r 1584 9 fwd complex [cytoplasm]

21132. r_1584_9_rvs_complex_formation
   KLMA_60558_folding [cell envelope] => r 1584 9 rvs complex [cytoplasm]

21133. r_1585_10_fwd_complex_formation
   KLMA_50362_folding [cell envelope] => r 1585 10 fwd complex [cytoplasm]

21134. r_1585_10_rvs_complex_formation
   KLMA_50362_folding [cell envelope] => r 1585 10 rvs complex [cytoplasm]

21135. r_1585_12_fwd_complex_formation
   KLMA_20580_folding [cell envelope] => r 1585 12 fwd complex [cytoplasm]

21136. r_1585_12_rvs_complex_formation
   KLMA_20580_folding [cell envelope] => r 1585 12 rvs complex [cytoplasm]

21137. r_1585_18_fwd_complex_formation
   KLMA_20638_folding [cell envelope] => r 1585 18 fwd complex [cytoplasm]

21138. r_1585_18_rvs_complex_formation
   KLMA_20638_folding [cell envelope] => r 1585 18 rvs complex [cytoplasm]

21139. r_1585_19_fwd_complex_formation
   KLMA_50363_folding [cell envelope] => r 1585 19 fwd complex [cytoplasm]

21140. r_1585_19_rvs_complex_formation
   KLMA_50363_folding [cell envelope] => r 1585 19 rvs complex [cytoplasm]

21141. r_1585_1_fwd_complex_formation
   KLMA_10545_folding [cell envelope] => r 1585 1 fwd complex [cytoplasm]

21142. r_1585_1_rvs_complex_formation
   KLMA_10545_folding [cell envelope] => r 1585 1 rvs complex [cytoplasm]

21143. r_1585_20_fwd_complex_formation
   KLMA_50364_folding [cell envelope] => r 1585 20 fwd complex [cytoplasm]

21144. r_1585_20_rvs_complex_formation
   KLMA_50364_folding [cell envelope] => r 1585 20 rvs complex [cytoplasm]

21145. r_1585_21_fwd_complex_formation
   KLMA_60507_folding [cell envelope] => r 1585 21 fwd complex [cytoplasm]

21146. r_1585_21_rvs_complex_formation
   KLMA_60507_folding [cell envelope] => r 1585 21 rvs complex [cytoplasm]

21147. r_1585_24_fwd_complex_formation
   KLMA_40096_folding [cell envelope] => r 1585 24 fwd complex [cytoplasm]

21148. r_1585_24_rvs_complex_formation
   KLMA_40096_folding [cell envelope] => r 1585 24 rvs complex [cytoplasm]

21149. r_1585_25_fwd_complex_formation
   KLMA_20544_folding [cell envelope] => r 1585 25 fwd complex [cytoplasm]

21150. r_1585_25_rvs_complex_formation
   KLMA_20544_folding [cell envelope] => r 1585 25 rvs complex [cytoplasm]

21151. r_1585_26_fwd_complex_formation
   KLMA_70145_folding [cell envelope] => r 1585 26 fwd complex [cytoplasm]

21152. r_1585_26_rvs_complex_formation
   KLMA_70145_folding [cell envelope] => r 1585 26 rvs complex [cytoplasm]

21153. r_1585_27_fwd_complex_formation
   KLMA_80101_folding [cell envelope] => r 1585 27 fwd complex [cytoplasm]

21154. r_1585_27_rvs_complex_formation
   KLMA_80101_folding [cell envelope] => r 1585 27 rvs complex [cytoplasm]

21155. r_1585_2_fwd_complex_formation
   KLMA_10546_folding [cell envelope] => r 1585 2 fwd complex [cytoplasm]

21156. r_1585_2_rvs_complex_formation
   KLMA_10546_folding [cell envelope] => r 1585 2 rvs complex [cytoplasm]

21157. r_1585_3_fwd_complex_formation
   KLMA_10547_folding [cell envelope] => r 1585 3 fwd complex [cytoplasm]

21158. r_1585_3_rvs_complex_formation
   KLMA_10547_folding [cell envelope] => r 1585 3 rvs complex [cytoplasm]

21159. r_1585_4_fwd_complex_formation
   KLMA_50032_folding [cell envelope] => r 1585 4 fwd complex [cytoplasm]

21160. r_1585_4_rvs_complex_formation
   KLMA_50032_folding [cell envelope] => r 1585 4 rvs complex [cytoplasm]

21161. r_1585_5_fwd_complex_formation
   KLMA_80389_folding [cell envelope] => r 1585 5 fwd complex [cytoplasm]

21162. r_1585_5_rvs_complex_formation
   KLMA_80389_folding [cell envelope] => r 1585 5 rvs complex [cytoplasm]

21163. r_1585_6_fwd_complex_formation
   KLMA_70003_folding [cell envelope] => r 1585 6 fwd complex [cytoplasm]

21164. r_1585_6_rvs_complex_formation
   KLMA_70003_folding [cell envelope] => r 1585 6 rvs complex [cytoplasm]

21165. r_1585_7_fwd_complex_formation
   KLMA_80273_folding [cell envelope] => r 1585 7 fwd complex [cytoplasm]

21166. r_1585_7_rvs_complex_formation
   KLMA_80273_folding [cell envelope] => r 1585 7 rvs complex [cytoplasm]

21167. r_1585_8_fwd_complex_formation
   KLMA_50360_folding [cell envelope] => r 1585 8 fwd complex [cytoplasm]

21168. r_1585_8_rvs_complex_formation
   KLMA_50360_folding [cell envelope] => r 1585 8 rvs complex [cytoplasm]

21169. r_1585_9_fwd_complex_formation
   KLMA_50361_folding [cell envelope] => r 1585 9 fwd complex [cytoplasm]

21170. r_1585_9_rvs_complex_formation
   KLMA_50361_folding [cell envelope] => r 1585 9 rvs complex [cytoplasm]

21171. r_1586_10_fwd_complex_formation
   KLMA_50362_folding [cell envelope] => r 1586 10 fwd complex [cytoplasm]

21172. r_1586_10_rvs_complex_formation
   KLMA_50362_folding [cell envelope] => r 1586 10 rvs complex [cytoplasm]

21173. r_1586_12_fwd_complex_formation
   KLMA_20580_folding [cell envelope] => r 1586 12 fwd complex [cytoplasm]

21174. r_1586_12_rvs_complex_formation
   KLMA_20580_folding [cell envelope] => r 1586 12 rvs complex [cytoplasm]

21175. r_1586_18_fwd_complex_formation
   KLMA_20638_folding [cell envelope] => r 1586 18 fwd complex [cytoplasm]

21176. r_1586_18_rvs_complex_formation
   KLMA_20638_folding [cell envelope] => r 1586 18 rvs complex [cytoplasm]

21177. r_1586_19_fwd_complex_formation
   KLMA_50363_folding [cell envelope] => r 1586 19 fwd complex [cytoplasm]

21178. r_1586_19_rvs_complex_formation
   KLMA_50363_folding [cell envelope] => r 1586 19 rvs complex [cytoplasm]

21179. r_1586_1_fwd_complex_formation
   KLMA_10545_folding [cell envelope] => r 1586 1 fwd complex [cytoplasm]

21180. r_1586_1_rvs_complex_formation
   KLMA_10545_folding [cell envelope] => r 1586 1 rvs complex [cytoplasm]

21181. r_1586_20_fwd_complex_formation
   KLMA_50364_folding [cell envelope] => r 1586 20 fwd complex [cytoplasm]

21182. r_1586_20_rvs_complex_formation
   KLMA_50364_folding [cell envelope] => r 1586 20 rvs complex [cytoplasm]

21183. r_1586_21_fwd_complex_formation
   KLMA_60507_folding [cell envelope] => r 1586 21 fwd complex [cytoplasm]

21184. r_1586_21_rvs_complex_formation
   KLMA_60507_folding [cell envelope] => r 1586 21 rvs complex [cytoplasm]

21185. r_1586_22_fwd_complex_formation
   KLMA_30607_folding [cell envelope] => r 1586 22 fwd complex [cytoplasm]

21186. r_1586_22_rvs_complex_formation
   KLMA_30607_folding [cell envelope] => r 1586 22 rvs complex [cytoplasm]

21187. r_1586_23_fwd_complex_formation
   KLMA_60180_folding [cell envelope] => r 1586 23 fwd complex [cytoplasm]

21188. r_1586_23_rvs_complex_formation
   KLMA_60180_folding [cell envelope] => r 1586 23 rvs complex [cytoplasm]

21189. r_1586_24_fwd_complex_formation
   KLMA_70145_folding [cell envelope] => r 1586 24 fwd complex [cytoplasm]

21190. r_1586_24_rvs_complex_formation
   KLMA_70145_folding [cell envelope] => r 1586 24 rvs complex [cytoplasm]

21191. r_1586_25_fwd_complex_formation
   KLMA_80101_folding [cell envelope] => r 1586 25 fwd complex [cytoplasm]

21192. r_1586_25_rvs_complex_formation
   KLMA_80101_folding [cell envelope] => r 1586 25 rvs complex [cytoplasm]

21193. r_1586_2_fwd_complex_formation
   KLMA_10546_folding [cell envelope] => r 1586 2 fwd complex [cytoplasm]

21194. r_1586_2_rvs_complex_formation
   KLMA_10546_folding [cell envelope] => r 1586 2 rvs complex [cytoplasm]

21195. r_1586_3_fwd_complex_formation
   KLMA_10547_folding [cell envelope] => r 1586 3 fwd complex [cytoplasm]

21196. r_1586_3_rvs_complex_formation
   KLMA_10547_folding [cell envelope] => r 1586 3 rvs complex [cytoplasm]

21197. r_1586_4_fwd_complex_formation
   KLMA_50032_folding [cell envelope] => r 1586 4 fwd complex [cytoplasm]

21198. r_1586_4_rvs_complex_formation
   KLMA_50032_folding [cell envelope] => r 1586 4 rvs complex [cytoplasm]

21199. r_1586_5_fwd_complex_formation
   KLMA_80389_folding [cell envelope] => r 1586 5 fwd complex [cytoplasm]

21200. r_1586_5_rvs_complex_formation
   KLMA_80389_folding [cell envelope] => r 1586 5 rvs complex [cytoplasm]

21201. r_1586_6_fwd_complex_formation
   KLMA_70003_folding [cell envelope] => r 1586 6 fwd complex [cytoplasm]

21202. r_1586_6_rvs_complex_formation
   KLMA_70003_folding [cell envelope] => r 1586 6 rvs complex [cytoplasm]

21203. r_1586_7_fwd_complex_formation
   KLMA_80273_folding [cell envelope] => r 1586 7 fwd complex [cytoplasm]

21204. r_1586_7_rvs_complex_formation
   KLMA_80273_folding [cell envelope] => r 1586 7 rvs complex [cytoplasm]

21205. r_1586_8_fwd_complex_formation
   KLMA_50360_folding [cell envelope] => r 1586 8 fwd complex [cytoplasm]

21206. r_1586_8_rvs_complex_formation
   KLMA_50360_folding [cell envelope] => r 1586 8 rvs complex [cytoplasm]

21207. r_1586_9_fwd_complex_formation
   KLMA_50361_folding [cell envelope] => r 1586 9 fwd complex [cytoplasm]

21208. r_1586_9_rvs_complex_formation
   KLMA_50361_folding [cell envelope] => r 1586 9 rvs complex [cytoplasm]

21209. r_1588_10_fwd_complex_formation
   KLMA_50362_folding [cell envelope] => r 1588 10 fwd complex [cytoplasm]

21210. r_1588_10_rvs_complex_formation
   KLMA_50362_folding [cell envelope] => r 1588 10 rvs complex [cytoplasm]

21211. r_1588_12_fwd_complex_formation
   KLMA_20580_folding [cell envelope] => r 1588 12 fwd complex [cytoplasm]

21212. r_1588_12_rvs_complex_formation
   KLMA_20580_folding [cell envelope] => r 1588 12 rvs complex [cytoplasm]

21213. r_1588_18_fwd_complex_formation
   KLMA_20638_folding [cell envelope] => r 1588 18 fwd complex [cytoplasm]

21214. r_1588_18_rvs_complex_formation
   KLMA_20638_folding [cell envelope] => r 1588 18 rvs complex [cytoplasm]

21215. r_1588_19_fwd_complex_formation
   KLMA_50363_folding [cell envelope] => r 1588 19 fwd complex [cytoplasm]

21216. r_1588_19_rvs_complex_formation
   KLMA_50363_folding [cell envelope] => r 1588 19 rvs complex [cytoplasm]

21217. r_1588_1_fwd_complex_formation
   KLMA_10545_folding [cell envelope] => r 1588 1 fwd complex [cytoplasm]

21218. r_1588_1_rvs_complex_formation
   KLMA_10545_folding [cell envelope] => r 1588 1 rvs complex [cytoplasm]

21219. r_1588_20_fwd_complex_formation
   KLMA_50364_folding [cell envelope] => r 1588 20 fwd complex [cytoplasm]

21220. r_1588_20_rvs_complex_formation
   KLMA_50364_folding [cell envelope] => r 1588 20 rvs complex [cytoplasm]

21221. r_1588_21_fwd_complex_formation
   KLMA_60507_folding [cell envelope] => r 1588 21 fwd complex [cytoplasm]

21222. r_1588_21_rvs_complex_formation
   KLMA_60507_folding [cell envelope] => r 1588 21 rvs complex [cytoplasm]

21223. r_1588_22_fwd_complex_formation
   KLMA_30607_folding [cell envelope] => r 1588 22 fwd complex [cytoplasm]

21224. r_1588_22_rvs_complex_formation
   KLMA_30607_folding [cell envelope] => r 1588 22 rvs complex [cytoplasm]

21225. r_1588_23_fwd_complex_formation
   KLMA_60180_folding [cell envelope] => r 1588 23 fwd complex [cytoplasm]

21226. r_1588_23_rvs_complex_formation
   KLMA_60180_folding [cell envelope] => r 1588 23 rvs complex [cytoplasm]

21227. r_1588_24_fwd_complex_formation
   KLMA_40096_folding [cell envelope] => r 1588 24 fwd complex [cytoplasm]

21228. r_1588_24_rvs_complex_formation
   KLMA_40096_folding [cell envelope] => r 1588 24 rvs complex [cytoplasm]

21229. r_1588_25_fwd_complex_formation
   KLMA_20544_folding [cell envelope] => r 1588 25 fwd complex [cytoplasm]

21230. r_1588_25_rvs_complex_formation
   KLMA_20544_folding [cell envelope] => r 1588 25 rvs complex [cytoplasm]

21231. r_1588_26_fwd_complex_formation
   KLMA_70145_folding [cell envelope] => r 1588 26 fwd complex [cytoplasm]

21232. r_1588_26_rvs_complex_formation
   KLMA_70145_folding [cell envelope] => r 1588 26 rvs complex [cytoplasm]

21233. r_1588_27_fwd_complex_formation
   KLMA_80101_folding [cell envelope] => r 1588 27 fwd complex [cytoplasm]

21234. r_1588_27_rvs_complex_formation
   KLMA_80101_folding [cell envelope] => r 1588 27 rvs complex [cytoplasm]

21235. r_1588_2_fwd_complex_formation
   KLMA_10546_folding [cell envelope] => r 1588 2 fwd complex [cytoplasm]

21236. r_1588_2_rvs_complex_formation
   KLMA_10546_folding [cell envelope] => r 1588 2 rvs complex [cytoplasm]

21237. r_1588_3_fwd_complex_formation
   KLMA_10547_folding [cell envelope] => r 1588 3 fwd complex [cytoplasm]

21238. r_1588_3_rvs_complex_formation
   KLMA_10547_folding [cell envelope] => r 1588 3 rvs complex [cytoplasm]

21239. r_1588_4_fwd_complex_formation
   KLMA_50032_folding [cell envelope] => r 1588 4 fwd complex [cytoplasm]

21240. r_1588_4_rvs_complex_formation
   KLMA_50032_folding [cell envelope] => r 1588 4 rvs complex [cytoplasm]

21241. r_1588_5_fwd_complex_formation
   KLMA_80389_folding [cell envelope] => r 1588 5 fwd complex [cytoplasm]

21242. r_1588_5_rvs_complex_formation
   KLMA_80389_folding [cell envelope] => r 1588 5 rvs complex [cytoplasm]

21243. r_1588_6_fwd_complex_formation
   KLMA_70003_folding [cell envelope] => r 1588 6 fwd complex [cytoplasm]

21244. r_1588_6_rvs_complex_formation
   KLMA_70003_folding [cell envelope] => r 1588 6 rvs complex [cytoplasm]

21245. r_1588_7_fwd_complex_formation
   KLMA_80273_folding [cell envelope] => r 1588 7 fwd complex [cytoplasm]

21246. r_1588_7_rvs_complex_formation
   KLMA_80273_folding [cell envelope] => r 1588 7 rvs complex [cytoplasm]

21247. r_1588_8_fwd_complex_formation
   KLMA_50360_folding [cell envelope] => r 1588 8 fwd complex [cytoplasm]

21248. r_1588_8_rvs_complex_formation
   KLMA_50360_folding [cell envelope] => r 1588 8 rvs complex [cytoplasm]

21249. r_1588_9_fwd_complex_formation
   KLMA_50361_folding [cell envelope] => r 1588 9 fwd complex [cytoplasm]

21250. r_1588_9_rvs_complex_formation
   KLMA_50361_folding [cell envelope] => r 1588 9 rvs complex [cytoplasm]

21251. r_1589_10_fwd_complex_formation
   KLMA_50362_folding [cell envelope] => r 1589 10 fwd complex [cytoplasm]

21252. r_1589_10_rvs_complex_formation
   KLMA_50362_folding [cell envelope] => r 1589 10 rvs complex [cytoplasm]

21253. r_1589_11_fwd_complex_formation
   KLMA_20402_folding [cell envelope] => r 1589 11 fwd complex [cytoplasm]

21254. r_1589_11_rvs_complex_formation
   KLMA_20402_folding [cell envelope] => r 1589 11 rvs complex [cytoplasm]

21255. r_1589_12_fwd_complex_formation
   KLMA_20580_folding [cell envelope] => r 1589 12 fwd complex [cytoplasm]

21256. r_1589_12_rvs_complex_formation
   KLMA_20580_folding [cell envelope] => r 1589 12 rvs complex [cytoplasm]

21257. r_1589_14_fwd_complex_formation
   KLMA_20830_folding [cell envelope] => r 1589 14 fwd complex [cytoplasm]

21258. r_1589_14_rvs_complex_formation
   KLMA_20830_folding [cell envelope] => r 1589 14 rvs complex [cytoplasm]

21259. r_1589_15_fwd_complex_formation
   KLMA_30010_folding [cell envelope] => r 1589 15 fwd complex [cytoplasm]

21260. r_1589_15_rvs_complex_formation
   KLMA_30010_folding [cell envelope] => r 1589 15 rvs complex [cytoplasm]

21261. r_1589_16_fwd_complex_formation
   KLMA_30728_folding [cell envelope] => r 1589 16 fwd complex [cytoplasm]

21262. r_1589_16_rvs_complex_formation
   KLMA_30728_folding [cell envelope] => r 1589 16 rvs complex [cytoplasm]

21263. r_1589_17_fwd_complex_formation
   KLMA_80005_folding [cell envelope] => r 1589 17 fwd complex [cytoplasm]

21264. r_1589_17_rvs_complex_formation
   KLMA_80005_folding [cell envelope] => r 1589 17 rvs complex [cytoplasm]

21265. r_1589_18_fwd_complex_formation
   KLMA_20638_folding [cell envelope] => r 1589 18 fwd complex [cytoplasm]

21266. r_1589_18_rvs_complex_formation
   KLMA_20638_folding [cell envelope] => r 1589 18 rvs complex [cytoplasm]

21267. r_1589_19_fwd_complex_formation
   KLMA_50363_folding [cell envelope] => r 1589 19 fwd complex [cytoplasm]

21268. r_1589_19_rvs_complex_formation
   KLMA_50363_folding [cell envelope] => r 1589 19 rvs complex [cytoplasm]

21269. r_1589_1_fwd_complex_formation
   KLMA_10545_folding [cell envelope] => r 1589 1 fwd complex [cytoplasm]

21270. r_1589_1_rvs_complex_formation
   KLMA_10545_folding [cell envelope] => r 1589 1 rvs complex [cytoplasm]

21271. r_1589_20_fwd_complex_formation
   KLMA_50364_folding [cell envelope] => r 1589 20 fwd complex [cytoplasm]

21272. r_1589_20_rvs_complex_formation
   KLMA_50364_folding [cell envelope] => r 1589 20 rvs complex [cytoplasm]

21273. r_1589_21_fwd_complex_formation
   KLMA_60507_folding [cell envelope] => r 1589 21 fwd complex [cytoplasm]

21274. r_1589_21_rvs_complex_formation
   KLMA_60507_folding [cell envelope] => r 1589 21 rvs complex [cytoplasm]

21275. r_1589_22_fwd_complex_formation
   KLMA_30607_folding [cell envelope] => r 1589 22 fwd complex [cytoplasm]

21276. r_1589_22_rvs_complex_formation
   KLMA_30607_folding [cell envelope] => r 1589 22 rvs complex [cytoplasm]

21277. r_1589_23_fwd_complex_formation
   KLMA_60180_folding [cell envelope] => r 1589 23 fwd complex [cytoplasm]

21278. r_1589_23_rvs_complex_formation
   KLMA_60180_folding [cell envelope] => r 1589 23 rvs complex [cytoplasm]

21279. r_1589_24_fwd_complex_formation
   KLMA_70145_folding [cell envelope] => r 1589 24 fwd complex [cytoplasm]

21280. r_1589_24_rvs_complex_formation
   KLMA_70145_folding [cell envelope] => r 1589 24 rvs complex [cytoplasm]

21281. r_1589_25_fwd_complex_formation
   KLMA_80101_folding [cell envelope] => r 1589 25 fwd complex [cytoplasm]

21282. r_1589_25_rvs_complex_formation
   KLMA_80101_folding [cell envelope] => r 1589 25 rvs complex [cytoplasm]

21283. r_1589_2_fwd_complex_formation
   KLMA_10546_folding [cell envelope] => r 1589 2 fwd complex [cytoplasm]

21284. r_1589_2_rvs_complex_formation
   KLMA_10546_folding [cell envelope] => r 1589 2 rvs complex [cytoplasm]

21285. r_1589_3_fwd_complex_formation
   KLMA_10547_folding [cell envelope] => r 1589 3 fwd complex [cytoplasm]

21286. r_1589_3_rvs_complex_formation
   KLMA_10547_folding [cell envelope] => r 1589 3 rvs complex [cytoplasm]

21287. r_1589_4_fwd_complex_formation
   KLMA_50032_folding [cell envelope] => r 1589 4 fwd complex [cytoplasm]

21288. r_1589_4_rvs_complex_formation
   KLMA_50032_folding [cell envelope] => r 1589 4 rvs complex [cytoplasm]

21289. r_1589_5_fwd_complex_formation
   KLMA_80389_folding [cell envelope] => r 1589 5 fwd complex [cytoplasm]

21290. r_1589_5_rvs_complex_formation
   KLMA_80389_folding [cell envelope] => r 1589 5 rvs complex [cytoplasm]

21291. r_1589_6_fwd_complex_formation
   KLMA_70003_folding [cell envelope] => r 1589 6 fwd complex [cytoplasm]

21292. r_1589_6_rvs_complex_formation
   KLMA_70003_folding [cell envelope] => r 1589 6 rvs complex [cytoplasm]

21293. r_1589_7_fwd_complex_formation
   KLMA_80273_folding [cell envelope] => r 1589 7 fwd complex [cytoplasm]

21294. r_1589_7_rvs_complex_formation
   KLMA_80273_folding [cell envelope] => r 1589 7 rvs complex [cytoplasm]

21295. r_1589_8_fwd_complex_formation
   KLMA_50360_folding [cell envelope] => r 1589 8 fwd complex [cytoplasm]

21296. r_1589_8_rvs_complex_formation
   KLMA_50360_folding [cell envelope] => r 1589 8 rvs complex [cytoplasm]

21297. r_1589_9_fwd_complex_formation
   KLMA_50361_folding [cell envelope] => r 1589 9 fwd complex [cytoplasm]

21298. r_1589_9_rvs_complex_formation
   KLMA_50361_folding [cell envelope] => r 1589 9 rvs complex [cytoplasm]

21299. r_1590_10_fwd_complex_formation
   KLMA_50362_folding [cell envelope] => r 1590 10 fwd complex [cytoplasm]

21300. r_1590_10_rvs_complex_formation
   KLMA_50362_folding [cell envelope] => r 1590 10 rvs complex [cytoplasm]

21301. r_1590_11_fwd_complex_formation
   KLMA_20402_folding [cell envelope] => r 1590 11 fwd complex [cytoplasm]

21302. r_1590_11_rvs_complex_formation
   KLMA_20402_folding [cell envelope] => r 1590 11 rvs complex [cytoplasm]

21303. r_1590_12_fwd_complex_formation
   KLMA_20580_folding [cell envelope] => r 1590 12 fwd complex [cytoplasm]

21304. r_1590_12_rvs_complex_formation
   KLMA_20580_folding [cell envelope] => r 1590 12 rvs complex [cytoplasm]

21305. r_1590_14_fwd_complex_formation
   KLMA_20830_folding [cell envelope] => r 1590 14 fwd complex [cytoplasm]

21306. r_1590_14_rvs_complex_formation
   KLMA_20830_folding [cell envelope] => r 1590 14 rvs complex [cytoplasm]

21307. r_1590_15_fwd_complex_formation
   KLMA_30010_folding [cell envelope] => r 1590 15 fwd complex [cytoplasm]

21308. r_1590_15_rvs_complex_formation
   KLMA_30010_folding [cell envelope] => r 1590 15 rvs complex [cytoplasm]

21309. r_1590_16_fwd_complex_formation
   KLMA_30728_folding [cell envelope] => r 1590 16 fwd complex [cytoplasm]

21310. r_1590_16_rvs_complex_formation
   KLMA_30728_folding [cell envelope] => r 1590 16 rvs complex [cytoplasm]

21311. r_1590_17_fwd_complex_formation
   KLMA_80005_folding [cell envelope] => r 1590 17 fwd complex [cytoplasm]

21312. r_1590_17_rvs_complex_formation
   KLMA_80005_folding [cell envelope] => r 1590 17 rvs complex [cytoplasm]

21313. r_1590_18_fwd_complex_formation
   KLMA_20638_folding [cell envelope] => r 1590 18 fwd complex [cytoplasm]

21314. r_1590_18_rvs_complex_formation
   KLMA_20638_folding [cell envelope] => r 1590 18 rvs complex [cytoplasm]

21315. r_1590_19_fwd_complex_formation
   KLMA_50363_folding [cell envelope] => r 1590 19 fwd complex [cytoplasm]

21316. r_1590_19_rvs_complex_formation
   KLMA_50363_folding [cell envelope] => r 1590 19 rvs complex [cytoplasm]

21317. r_1590_1_fwd_complex_formation
   KLMA_10545_folding [cell envelope] => r 1590 1 fwd complex [cytoplasm]

21318. r_1590_1_rvs_complex_formation
   KLMA_10545_folding [cell envelope] => r 1590 1 rvs complex [cytoplasm]

21319. r_1590_20_fwd_complex_formation
   KLMA_50364_folding [cell envelope] => r 1590 20 fwd complex [cytoplasm]

21320. r_1590_20_rvs_complex_formation
   KLMA_50364_folding [cell envelope] => r 1590 20 rvs complex [cytoplasm]

21321. r_1590_21_fwd_complex_formation
   KLMA_60507_folding [cell envelope] => r 1590 21 fwd complex [cytoplasm]

21322. r_1590_21_rvs_complex_formation
   KLMA_60507_folding [cell envelope] => r 1590 21 rvs complex [cytoplasm]

21323. r_1590_22_fwd_complex_formation
   KLMA_30607_folding [cell envelope] => r 1590 22 fwd complex [cytoplasm]

21324. r_1590_22_rvs_complex_formation
   KLMA_30607_folding [cell envelope] => r 1590 22 rvs complex [cytoplasm]

21325. r_1590_23_fwd_complex_formation
   KLMA_60180_folding [cell envelope] => r 1590 23 fwd complex [cytoplasm]

21326. r_1590_23_rvs_complex_formation
   KLMA_60180_folding [cell envelope] => r 1590 23 rvs complex [cytoplasm]

21327. r_1590_24_fwd_complex_formation
   KLMA_70145_folding [cell envelope] => r 1590 24 fwd complex [cytoplasm]

21328. r_1590_24_rvs_complex_formation
   KLMA_70145_folding [cell envelope] => r 1590 24 rvs complex [cytoplasm]

21329. r_1590_25_fwd_complex_formation
   KLMA_80101_folding [cell envelope] => r 1590 25 fwd complex [cytoplasm]

21330. r_1590_25_rvs_complex_formation
   KLMA_80101_folding [cell envelope] => r 1590 25 rvs complex [cytoplasm]

21331. r_1590_2_fwd_complex_formation
   KLMA_10546_folding [cell envelope] => r 1590 2 fwd complex [cytoplasm]

21332. r_1590_2_rvs_complex_formation
   KLMA_10546_folding [cell envelope] => r 1590 2 rvs complex [cytoplasm]

21333. r_1590_3_fwd_complex_formation
   KLMA_10547_folding [cell envelope] => r 1590 3 fwd complex [cytoplasm]

21334. r_1590_3_rvs_complex_formation
   KLMA_10547_folding [cell envelope] => r 1590 3 rvs complex [cytoplasm]

21335. r_1590_4_fwd_complex_formation
   KLMA_50032_folding [cell envelope] => r 1590 4 fwd complex [cytoplasm]

21336. r_1590_4_rvs_complex_formation
   KLMA_50032_folding [cell envelope] => r 1590 4 rvs complex [cytoplasm]

21337. r_1590_5_fwd_complex_formation
   KLMA_80389_folding [cell envelope] => r 1590 5 fwd complex [cytoplasm]

21338. r_1590_5_rvs_complex_formation
   KLMA_80389_folding [cell envelope] => r 1590 5 rvs complex [cytoplasm]

21339. r_1590_6_fwd_complex_formation
   KLMA_70003_folding [cell envelope] => r 1590 6 fwd complex [cytoplasm]

21340. r_1590_6_rvs_complex_formation
   KLMA_70003_folding [cell envelope] => r 1590 6 rvs complex [cytoplasm]

21341. r_1590_7_fwd_complex_formation
   KLMA_80273_folding [cell envelope] => r 1590 7 fwd complex [cytoplasm]

21342. r_1590_7_rvs_complex_formation
   KLMA_80273_folding [cell envelope] => r 1590 7 rvs complex [cytoplasm]

21343. r_1590_8_fwd_complex_formation
   KLMA_50360_folding [cell envelope] => r 1590 8 fwd complex [cytoplasm]

21344. r_1590_8_rvs_complex_formation
   KLMA_50360_folding [cell envelope] => r 1590 8 rvs complex [cytoplasm]

21345. r_1590_9_fwd_complex_formation
   KLMA_50361_folding [cell envelope] => r 1590 9 fwd complex [cytoplasm]

21346. r_1590_9_rvs_complex_formation
   KLMA_50361_folding [cell envelope] => r 1590 9 rvs complex [cytoplasm]

21347. r_1602_fwd_complex_formation
   KLMA_60040_folding [cell envelope] => r 1602 fwd complex [cytoplasm]

21348. r_1602_rvs_complex_formation
   KLMA_60040_folding [cell envelope] => r 1602 rvs complex [cytoplasm]

21349. r_1607_fwd_complex_formation
   KLMA_60040_folding [cell envelope] => r 1607 fwd complex [cytoplasm]

21350. r_1607_rvs_complex_formation
   KLMA_60040_folding [cell envelope] => r 1607 rvs complex [cytoplasm]

21351. r_1608_2_fwd_complex_formation
   KLMA_60040_folding [cell envelope] => r 1608 2 fwd complex [cytoplasm]

21352. r_1608_2_rvs_complex_formation
   KLMA_60040_folding [cell envelope] => r 1608 2 rvs complex [cytoplasm]

21353. r_1610_2_fwd_complex_formation
   KLMA_60040_folding [cell envelope] => r 1610 2 fwd complex [cytoplasm]

21354. r_1610_2_rvs_complex_formation
   KLMA_60040_folding [cell envelope] => r 1610 2 rvs complex [cytoplasm]

21355. r_1619_fwd_complex_formation
   KLMA_60040_folding [cell envelope] => r 1619 fwd complex [cytoplasm]

21356. r_1619_rvs_complex_formation
   KLMA_60040_folding [cell envelope] => r 1619 rvs complex [cytoplasm]

21357. r_1628_fwd_complex_formation
   KLMA_60040_folding [cell envelope] => r 1628 fwd complex [cytoplasm]

21358. r_1628_rvs_complex_formation
   KLMA_60040_folding [cell envelope] => r 1628 rvs complex [cytoplasm]

21359. r_1639_2_fwd_complex_formation
   KLMA_60040_folding [cell envelope] => r 1639 2 fwd complex [cytoplasm]

21360. r_1639_2_rvs_complex_formation
   KLMA_60040_folding [cell envelope] => r 1639 2 rvs complex [cytoplasm]

21361. r_1640_fwd_complex_formation
   KLMA_60040_folding [cell envelope] => r 1640 fwd complex [cytoplasm]

21362. r_1640_rvs_complex_formation
   KLMA_60040_folding [cell envelope] => r 1640 rvs complex [cytoplasm]

21363. r_1643_10_fwd_complex_formation
   KLMA_70001_folding [cell envelope] => r 1643 10 fwd complex [cytoplasm]

21364. r_1643_10_rvs_complex_formation
   KLMA_70001_folding [cell envelope] => r 1643 10 rvs complex [cytoplasm]

21365. r_1643_12_fwd_complex_formation
   KLMA_20151_folding [cell envelope] => r 1643 12 fwd complex [cytoplasm]

21366. r_1643_12_rvs_complex_formation
   KLMA_20151_folding [cell envelope] => r 1643 12 rvs complex [cytoplasm]

21367. r_1643_13_fwd_complex_formation
   KLMA_40084_folding [cell envelope] => r 1643 13 fwd complex [cytoplasm]

21368. r_1643_13_rvs_complex_formation
   KLMA_40084_folding [cell envelope] => r 1643 13 rvs complex [cytoplasm]

21369. r_1643_14_fwd_complex_formation
   KLMA_50139_folding [cell envelope] => r 1643 14 fwd complex [cytoplasm]

21370. r_1643_14_rvs_complex_formation
   KLMA_50139_folding [cell envelope] => r 1643 14 rvs complex [cytoplasm]

21371. r_1643_7_fwd_complex_formation
   KLMA_30001_folding [cell envelope] => r 1643 7 fwd complex [cytoplasm]

21372. r_1643_7_rvs_complex_formation
   KLMA_30001_folding [cell envelope] => r 1643 7 rvs complex [cytoplasm]

21373. r_1643_8_fwd_complex_formation
   KLMA_50001_folding [cell envelope] => r 1643 8 fwd complex [cytoplasm]

21374. r_1643_8_rvs_complex_formation
   KLMA_50001_folding [cell envelope] => r 1643 8 rvs complex [cytoplasm]

21375. r_1643_9_fwd_complex_formation
   KLMA_60558_folding [cell envelope] => r 1643 9 fwd complex [cytoplasm]

21376. r_1643_9_rvs_complex_formation
   KLMA_60558_folding [cell envelope] => r 1643 9 rvs complex [cytoplasm]

21377. r_1644_11_fwd_complex_formation
   KLMA_20151_folding [cell envelope] => r 1644 11 fwd complex [cytoplasm]

21378. r_1644_11_rvs_complex_formation
   KLMA_20151_folding [cell envelope] => r 1644 11 rvs complex [cytoplasm]

21379. r_1644_12_fwd_complex_formation
   KLMA_40084_folding [cell envelope] => r 1644 12 fwd complex [cytoplasm]

21380. r_1644_12_rvs_complex_formation
   KLMA_40084_folding [cell envelope] => r 1644 12 rvs complex [cytoplasm]

21381. r_1644_13_fwd_complex_formation
   KLMA_50139_folding [cell envelope] => r 1644 13 fwd complex [cytoplasm]

21382. r_1644_13_rvs_complex_formation
   KLMA_50139_folding [cell envelope] => r 1644 13 rvs complex [cytoplasm]

21383. r_1644_6_fwd_complex_formation
   KLMA_30001_folding [cell envelope] => r 1644 6 fwd complex [cytoplasm]

21384. r_1644_6_rvs_complex_formation
   KLMA_30001_folding [cell envelope] => r 1644 6 rvs complex [cytoplasm]

21385. r_1644_7_fwd_complex_formation
   KLMA_50001_folding [cell envelope] => r 1644 7 fwd complex [cytoplasm]

21386. r_1644_7_rvs_complex_formation
   KLMA_50001_folding [cell envelope] => r 1644 7 rvs complex [cytoplasm]

21387. r_1644_8_fwd_complex_formation
   KLMA_60558_folding [cell envelope] => r 1644 8 fwd complex [cytoplasm]

21388. r_1644_8_rvs_complex_formation
   KLMA_60558_folding [cell envelope] => r 1644 8 rvs complex [cytoplasm]

21389. r_1644_9_fwd_complex_formation
   KLMA_70001_folding [cell envelope] => r 1644 9 fwd complex [cytoplasm]

21390. r_1644_9_rvs_complex_formation
   KLMA_70001_folding [cell envelope] => r 1644 9 rvs complex [cytoplasm]

21391. r_1646_2_fwd_complex_formation
   KLMA_60040_folding [cell envelope] => r 1646 2 fwd complex [cytoplasm]

21392. r_1646_2_rvs_complex_formation
   KLMA_60040_folding [cell envelope] => r 1646 2 rvs complex [cytoplasm]

21393. r_1647_fwd_complex_formation
   KLMA_60040_folding [cell envelope] => r 1647 fwd complex [cytoplasm]

21394. r_1647_rvs_complex_formation
   KLMA_60040_folding [cell envelope] => r 1647 rvs complex [cytoplasm]

21395. r_1649_fwd_complex_formation
   KLMA_60040_folding [cell envelope] => r 1649 fwd complex [cytoplasm]

21396. r_1649_rvs_complex_formation
   KLMA_60040_folding [cell envelope] => r 1649 rvs complex [cytoplasm]

21397. r_1653_2_fwd_complex_formation
   KLMA_60040_folding [cell envelope] => r 1653 2 fwd complex [cytoplasm]

21398. r_1653_2_rvs_complex_formation
   KLMA_60040_folding [cell envelope] => r 1653 2 rvs complex [cytoplasm]

21399. r_1654_fwd_complex_formation
   KLMA_60040_folding [cell envelope] => r 1654 fwd complex [cytoplasm]

21400. r_1654_rvs_complex_formation
   KLMA_60040_folding [cell envelope] => r 1654 rvs complex [cytoplasm]

21401. r_1658_11_fwd_complex_formation
   KLMA_20151_folding [cell envelope] => r 1658 11 fwd complex [cytoplasm]

21402. r_1658_11_rvs_complex_formation
   KLMA_20151_folding [cell envelope] => r 1658 11 rvs complex [cytoplasm]

21403. r_1658_12_fwd_complex_formation
   KLMA_40084_folding [cell envelope] => r 1658 12 fwd complex [cytoplasm]

21404. r_1658_12_rvs_complex_formation
   KLMA_40084_folding [cell envelope] => r 1658 12 rvs complex [cytoplasm]

21405. r_1658_13_fwd_complex_formation
   KLMA_50139_folding [cell envelope] => r 1658 13 fwd complex [cytoplasm]

21406. r_1658_13_rvs_complex_formation
   KLMA_50139_folding [cell envelope] => r 1658 13 rvs complex [cytoplasm]

21407. r_1658_6_fwd_complex_formation
   KLMA_30001_folding [cell envelope] => r 1658 6 fwd complex [cytoplasm]

21408. r_1658_6_rvs_complex_formation
   KLMA_30001_folding [cell envelope] => r 1658 6 rvs complex [cytoplasm]

21409. r_1658_7_fwd_complex_formation
   KLMA_50001_folding [cell envelope] => r 1658 7 fwd complex [cytoplasm]

21410. r_1658_7_rvs_complex_formation
   KLMA_50001_folding [cell envelope] => r 1658 7 rvs complex [cytoplasm]

21411. r_1658_8_fwd_complex_formation
   KLMA_60558_folding [cell envelope] => r 1658 8 fwd complex [cytoplasm]

21412. r_1658_8_rvs_complex_formation
   KLMA_60558_folding [cell envelope] => r 1658 8 rvs complex [cytoplasm]

21413. r_1658_9_fwd_complex_formation
   KLMA_70001_folding [cell envelope] => r 1658 9 fwd complex [cytoplasm]

21414. r_1658_9_rvs_complex_formation
   KLMA_70001_folding [cell envelope] => r 1658 9 rvs complex [cytoplasm]

21415. r_1661_11_fwd_complex_formation
   KLMA_20151_folding [cell envelope] => r 1661 11 fwd complex [cytoplasm]

21416. r_1661_11_rvs_complex_formation
   KLMA_20151_folding [cell envelope] => r 1661 11 rvs complex [cytoplasm]

21417. r_1661_12_fwd_complex_formation
   KLMA_40084_folding [cell envelope] => r 1661 12 fwd complex [cytoplasm]

21418. r_1661_12_rvs_complex_formation
   KLMA_40084_folding [cell envelope] => r 1661 12 rvs complex [cytoplasm]

21419. r_1661_13_fwd_complex_formation
   KLMA_50139_folding [cell envelope] => r 1661 13 fwd complex [cytoplasm]

21420. r_1661_13_rvs_complex_formation
   KLMA_50139_folding [cell envelope] => r 1661 13 rvs complex [cytoplasm]

21421. r_1661_6_fwd_complex_formation
   KLMA_30001_folding [cell envelope] => r 1661 6 fwd complex [cytoplasm]

21422. r_1661_6_rvs_complex_formation
   KLMA_30001_folding [cell envelope] => r 1661 6 rvs complex [cytoplasm]

21423. r_1661_7_fwd_complex_formation
   KLMA_50001_folding [cell envelope] => r 1661 7 fwd complex [cytoplasm]

21424. r_1661_7_rvs_complex_formation
   KLMA_50001_folding [cell envelope] => r 1661 7 rvs complex [cytoplasm]

21425. r_1661_8_fwd_complex_formation
   KLMA_60558_folding [cell envelope] => r 1661 8 fwd complex [cytoplasm]